nodulatedPlant (diCenzo-Lab/011_2023_Soybean_FBA): bja00710
Organism: an organism or community that the file does not name
13 reactions and 25 genes.
The model file names no subsystems; reactions are grouped by the subsystem or pathway that their identifiers have in BiGG, VMH, KEGG or MetaCyc, so a group may be only a fragment of its pathway.

1. Bacteroid_ASPTA1
   Bacteroid_akg + Bacteroid_asp__L <-> Bacteroid_glu__L + Bacteroid_oaa  (cytosol)
   Genes: Bacteroid_bll7416 or Bacteroid_blr3619 or Bacteroid_blr3627

2. Bacteroid_FBA3
   Bacteroid_s17bp <-> Bacteroid_dhap + Bacteroid_e4p  (cytosol)
   Genes: Bacteroid_bll1520 or Bacteroid_bll1521 or Bacteroid_bll2851 or Bacteroid_blr2584

3. Bacteroid_FBA
   Bacteroid_fdp + Bacteroid_h <-> Bacteroid_dhap + Bacteroid_g3p  (cytosol)
   Genes: Bacteroid_bll1520 or Bacteroid_bll1521 or Bacteroid_bll2851 or Bacteroid_blr2584

4. Bacteroid_TKT1
   Bacteroid_g3p + Bacteroid_s7p <-> Bacteroid_h + Bacteroid_r5p + Bacteroid_xu5p__D  (cytosol)
   Genes: Bacteroid_bll1524 or Bacteroid_blr2168 or Bacteroid_blr2169 or Bacteroid_blr2583 or Bacteroid_blr5426 or Bacteroid_blr5427

5. Bacteroid_PRUK
   Bacteroid_atp + Bacteroid_h + Bacteroid_ru5p__D -> Bacteroid_adp + Bacteroid_rb15bp  (cytosol)
   Genes: Bacteroid_blr2582

6. Bacteroid_PGK
   Bacteroid_3pg + Bacteroid_atp <-> Bacteroid_13dpg + Bacteroid_adp  (cytosol)
   Genes: Bacteroid_bll1522

7. Bacteroid_RBPC
   Bacteroid_co2 + Bacteroid_h2o + Bacteroid_rb15bp -> 2 Bacteroid_3pg + 4 Bacteroid_h  (cytosol)
   Genes: Bacteroid_blr2585 and Bacteroid_blr2586

8. Bacteroid_RPI
   Bacteroid_r5p <-> Bacteroid_ru5p__D  (cytosol)
   Genes: Bacteroid_blr3755

9. Bacteroid_TKT2
   Bacteroid_f6p + Bacteroid_g3p -> Bacteroid_e4p + Bacteroid_h + Bacteroid_xu5p__D  (cytosol)
   Genes: Bacteroid_bll1524 or Bacteroid_blr2168 or Bacteroid_blr2169 or Bacteroid_blr2583 or Bacteroid_blr5426 or Bacteroid_blr5427

10. Bacteroid_FBP
   Bacteroid_fdp + Bacteroid_h2o -> Bacteroid_f6p + Bacteroid_pi  (cytosol)
   Genes: Bacteroid_bll2851 or Bacteroid_blr2581 or Bacteroid_blr4363

11. Bacteroid_PPDK
   Bacteroid_atp + Bacteroid_pi + Bacteroid_pyr -> Bacteroid_amp + Bacteroid_h + Bacteroid_pep + Bacteroid_ppi  (cytosol)
   Genes: Bacteroid_bll2515 or Bacteroid_blr2538

12. Bacteroid_ME2
   Bacteroid_mal__L + Bacteroid_nadp -> Bacteroid_co2 + Bacteroid_nadph + Bacteroid_pyr  (cytosol)
   Genes: Bacteroid_bll6469 or Bacteroid_blr3726 or Bacteroid_blr4145

13. Bacteroid_SBP
   Bacteroid_h2o + Bacteroid_s17bp -> Bacteroid_pi + Bacteroid_s7p  (cytosol)